One subsystem of GCF_000011065.1-checkpoint (canc1993/cheshire-gapfilling), a genome-scale metabolic model of an organism or community that the file does not name: 87 reactions and 82 genes.
The model file names no subsystems; reactions are grouped by the subsystem or pathway that their identifiers have in BiGG, VMH, KEGG or MetaCyc, so a group may be only a fragment of its pathway.

1. 2 Phosphoglycolate transport inout via proton symport
   H+ [extracellular space] + 2-Phosphoglycolate [extracellular space] ⇌ 2-Phosphoglycolate [cytosol] + H+ [cytosol]

2. 3  AMP transport inout via proton symport
   3'-AMP [extracellular space] + H+ [extracellular space] ⇌ H+ [cytosol] + 3'-AMP [cytosol]

3. 3  CMP transport in via proton symport
   3'-cmp [extracellular space] + H+ [extracellular space] ⇌ H+ [cytosol] + 3'-cmp [cytosol]

4. Guanosine 3  phsophate transport inout via proton symport
   3'-GMP [extracellular space] + H+ [extracellular space] ⇌ H+ [cytosol] + 3'-GMP [cytosol]

5. 3  UMP transport in via proton symport
   3'-UMP [extracellular space] + H+ [extracellular space] ⇌ H+ [cytosol] + 3'-UMP [cytosol]

6. 4-hydroxy-L-threonine transport
   4-Hydroxy-L-threonine [extracellular space] ⇌ 4-Hydroxy-L-threonine [periplasm]
   Genes: NP_812511.1

7. 5 Methylthio D ribose transport inout via proton symport
   5-Methylthio-D-ribose [extracellular space] + H+ [extracellular space] ⇌ 5-Methylthio-D-ribose [cytosol] + H+ [cytosol]

8. Adenosine transport in via proton symport
   Adenosine [extracellular space] + H+ [extracellular space] → Adenosine [cytosol] + H+ [cytosol]
   Genes: NP_813241.1

9. L-arabinose transport via proton symport
   L-Arabinose [extracellular space] + H+ [extracellular space] ⇌ L-Arabinose [cytosol] + H+ [cytosol]
   Genes: NP_813308.1

10. Calcium efflux  via ABC system, EC 3.6.3, 3.6.3.8
   ATP [cytosol] + Calcium [cytosol] + H2O [cytosol] → ADP [cytosol] + H+ [cytosol] + Phosphate [cytosol] + Calcium [extracellular space]
   Genes: NP_811454.1

11. Cadmium transport out via ABC system, EC 3.6.3.46
   ATP [cytosol] + Cadmium [cytosol] + H2O [cytosol] → ADP [cytosol] + H+ [cytosol] + Phosphate [cytosol] + Cadmium [extracellular space]
   Genes: NP_811425.1

12. Choline sulfate transport in via ABC system
   ATP [cytosol] + H2O [cytosol] + Choline sulfate [extracellular space] → ADP [cytosol] + H+ [cytosol] + Phosphate [cytosol] + Choline sulfate [cytosol]

13. Copper export via ATPase, EC 3.6.3.4
   ATP [cytosol] + Cu2+ [cytosol] + H2O [cytosol] → ADP [cytosol] + H+ [cytosol] + Phosphate [cytosol] + Cu2+ [extracellular space]
   Genes: NP_810004.1

14. Cys Gly transport in via symport
   Cys-Gly [extracellular space] + H+ [extracellular space] → Cys-Gly [cytosol] + H+ [cytosol]

15. Cytidine transport in via proton symport
   Cytidine [extracellular space] + H+ [extracellular space] → Cytidine [cytosol] + H+ [cytosol]
   Genes: NP_813241.1

16. D-alanine transport via proton symport
   D-Alanine [extracellular space] + H+ [extracellular space] ⇌ D-Alanine [cytosol] + H+ [cytosol]
   Genes: NP_813387.1

17. 1-deoxy-d-xyluose transport
   1-deoxy-D-xylulose [extracellular space] ⇌ 1-deoxy-D-xylulose [periplasm]
   Genes: NP_812511.1

18. Iron (II) transport via ABC system
   ATP [cytosol] + H2O [cytosol] + Fe2+ [extracellular space] → ADP [cytosol] + Fe2+ [cytosol] + H+ [cytosol] + Phosphate [cytosol]
   Genes: G_NP_809421_1 or NP_810505.1

19. Iron (III) transport via ABC system, EC 3.6.3.30
   ATP [cytosol] + H2O [cytosol] + Fe3+ [extracellular space] → ADP [cytosol] + Fe3+ [cytosol] + H+ [cytosol] + Phosphate [cytosol]
   Genes: G_NP_809421_1 or NP_809791.1 or NP_810864.1 or NP_810948.1 or NP_812160.1 or (G_NP_809791_1 and NP_810864.1) or (G_NP_810864_1 and NP_810948.1)

20. Iron  III  dicitrate transport via ABC system
   ATP [cytosol] + H2O [cytosol] + 2 Citrate [extracellular space] + Fe3+ [extracellular space] → ADP [cytosol] + 2 Citrate [cytosol] + Fe3+ [cytosol] + H+ [cytosol] + Phosphate [cytosol]
   Genes: G_NP_810863_1 or NP_812160.1 or (G_NP_810863_1 and NP_810864.1) or (G_NP_810864_1 and NP_812160.1)

21. D-fructose transport via PEP:Pyr PTS
   Phosphoenolpyruvate [cytosol] + D-Fructose [extracellular space] → D-Fructose 1-phosphate [cytosol] + Pyruvate [cytosol]
   Genes: NP_809557.1

22. D-galactonate transport via proton symport, reversible
   D-Galactonate [extracellular space] + H+ [extracellular space] ⇌ D-Galactonate [cytosol] + H+ [cytosol]
   Genes: NP_813639.1

23. D galactose transport in via proton symport
   D-Galactose [extracellular space] + H+ [extracellular space] → D-Galactose [cytosol] + H+ [cytosol]
   Genes: G_NP_812500_1 or NP_813308.1

24. Galactitol transport via PEP:Pyr PTS
   Phosphoenolpyruvate [cytosol] + Galactitol [extracellular space] → Galactitol 1-phosphate [cytosol] + Pyruvate [cytosol]
   Genes: NP_813018.1

25. D-galacturonate transport via proton symport, reversible
   D-Galacturonate [extracellular space] + H+ [extracellular space] ⇌ D-Galacturonate [cytosol] + H+ [cytosol]
   Genes: NP_813016.1

26. D-glucuronate transport via proton symport, reversible
   D-Glucuronate [extracellular space] + H+ [extracellular space] ⇌ D-Glucuronate [cytosol] + H+ [cytosol]
   Genes: NP_813016.1

27. L-glutamate transport via ABC system, EC 3.6.3.21
   ATP [cytosol] + H2O [cytosol] + L-Glutamate [extracellular space] → ADP [cytosol] + L-Glutamate [cytosol] + H+ [cytosol] + Phosphate [cytosol]
   Genes: NP_811407.1

28. Glucan transport via ATP transporter
   ATP [cytosol] + H2O [cytosol] + Beta-1,3/1,4-glucan (Barley, n=6, Glc beta1->3,4 Glc) [extracellular space] → ADP [cytosol] + H+ [cytosol] + Phosphate [cytosol] + Beta-1,3/1,4-glucan (Barley, n=6, Glc beta1->3,4 Glc) [cytosol]

29. Glucan transport via ATP transporter
   ATP [cytosol] + H2O [cytosol] + Beta-1,3/1,4-glucan (Barley, n=4, Glc beta1->3,4 Glc) [extracellular space] → ADP [cytosol] + H+ [cytosol] + Phosphate [cytosol] + Beta-1,3/1,4-glucan (Barley, n=4, Glc beta1->3,4 Glc) [cytosol]

30. Glycine transport via ABC system
   ATP [cytosol] + H2O [cytosol] + Glycine [periplasm] → ADP [cytosol] + Glycine [cytosol] + H+ [cytosol] + Phosphate [cytosol]
   Genes: NP_812750.1

31. Glycine betaine transport via ABC system
   ATP [cytosol] + H2O [cytosol] + Glycine betaine [extracellular space] → ADP [cytosol] + Glycine betaine [cytosol] + H+ [cytosol] + Phosphate [cytosol]
   Genes: G_NP_810662_1 and NP_810664.1

32. Glycine betaine transport via proton symport, reversible
   Glycine betaine [extracellular space] + H+ [extracellular space] ⇌ Glycine betaine [cytosol] + H+ [cytosol]

33. Hexadecanoate transport via proton symport
   H+ [periplasm] + Hexadecanoate (n-C16:0) [periplasm] → H+ [cytosol] + Hexadecanoate (n-C16:0) [cytosol]
   Genes: NP_811662.1

34. Mercury transport
   Hg2+ [extracellular space] ⇌ Hg2+ [cytosol]

35. Inosine transport in via proton symport
   H+ [extracellular space] + Inosine [extracellular space] → H+ [cytosol] + Inosine [cytosol]
   Genes: NP_813241.1

36. Potassium ABC transporter, EC 3.6.3.12
   ATP [cytosol] + H2O [cytosol] + Potassium [extracellular space] → ADP [cytosol] + H+ [cytosol] + Potassium [cytosol] + Phosphate [cytosol]
   Genes: G_NP_811338_1 or (G_NP_811337_1 and NP_811338.1) or (G_NP_811336_1 and NP_811337.1 and NP_811338.1)

37. Potassium transport via uniport (facilitated diffusion)
   Potassium [extracellular space] → Potassium [cytosol]
   Genes: NP_813397.1

38. Cysteate transport via ABC system
   ATP [cytosol] + H2O [cytosol] + L-Cysteate [extracellular space] → ADP [cytosol] + H+ [cytosol] + Phosphate [cytosol] + L-Cysteate [cytosol]
   Genes: NP_810575.1

39. L-leucine transport in via sodium symport
   L-Leucine [periplasm] + Sodium [periplasm] ⇌ L-Leucine [cytosol] + Sodium [cytosol]

40. Laminoribiose transport via ABC-transporter
   ATP [cytosol] + H2O [cytosol] + Laminaribiose [extracellular space] → ADP [cytosol] + H+ [cytosol] + Phosphate [cytosol] + Laminaribiose [cytosol]

41. Malate HNa lactate antiporter
   L-Lactate [cytosol] + Sodium [cytosol] + 2 H+ [extracellular space] + L-Malate [extracellular space] → 2 H+ [cytosol] + L-Malate [cytosol] + L-Lactate [extracellular space] + Sodium [extracellular space]
   Genes: NP_809071.1

42. Malate transport via diffusion (periplasm to cytosol)
   H+ [periplasm] + L-Malate [periplasm] ⇌ H+ [cytosol] + L-Malate [cytosol]

43. MALTHPabc
   ATP [cytosol] + H2O [cytosol] + Maltoheptaose [extracellular space] → ADP [cytosol] + H+ [cytosol] + Maltoheptaose [cytosol] + Phosphate [cytosol]

44. Mannotetraose transport via ABC transporter
   ATP [cytosol] + H2O [cytosol] + Mannotetraose [extracellular space] → ADP [cytosol] + H+ [cytosol] + Phosphate [cytosol] + Mannotetraose [cytosol]

45. L-methionine transport via ABC system
   ATP [cytosol] + H2O [cytosol] + L-Methionine [extracellular space] → ADP [cytosol] + H+ [cytosol] + L-Methionine [cytosol] + Phosphate [cytosol]
   Genes: NP_812551.1

46. L methionine S oxide transport via ABC system
   ATP [cytosol] + H2O [cytosol] + L Methionine S oxide [extracellular space] → ADP [cytosol] + H+ [cytosol] + Phosphate [cytosol] + L Methionine S oxide [cytosol]
   Genes: NP_812551.1

47. L methionine R oxide transport via ABC system
   ATP [cytosol] + H2O [cytosol] + L methionine R oxide [extracellular space] → ADP [cytosol] + H+ [cytosol] + Phosphate [cytosol] + L methionine R oxide [cytosol]
   Genes: NP_812551.1

48. Magnesium transport via ABC system, EC 3.6.3.2
   ATP [cytosol] + H2O [cytosol] + Magnesium [extracellular space] → ADP [cytosol] + H+ [cytosol] + Magnesium [cytosol] + Phosphate [cytosol]
   Genes: G_NP_811454_1 or NP_812326.1

49. Magnesium transport in/out via permease (no H+)
   Magnesium [extracellular space] → Magnesium [cytosol]
   Genes: G_NP_812953_1 or NP_813590.1

50. Manganese transport via ABC system, EC 3.6.3.35
   ATP [cytosol] + H2O [cytosol] + Mn2+ [extracellular space] → ADP [cytosol] + H+ [cytosol] + Mn2+ [cytosol] + Phosphate [cytosol]
   Genes: G_NP_812160_1 or (G_NP_810099_1 and NP_811119.1) or (G_NP_811119_1 and NP_812160.1)

51. Manganese transport in via proton symport
   H+ [extracellular space] + Mn2+ [extracellular space] → H+ [cytosol] + Mn2+ [cytosol]
   Genes: NP_809542.1

52. Methanesulfonate transport via ABC system
   ATP [cytosol] + H2O [cytosol] + Methanesulfonate [extracellular space] → ADP [cytosol] + H+ [cytosol] + Methanesulfonate [cytosol] + Phosphate [cytosol]
   Genes: NP_810575.1

53. NADH: quinone oxidoreductas, NQR-type
   4 H+ [cytosol] + Sodium [cytosol] + NADH [cytosol] + Ubiquinone-8 [cytosol] → NAD+ [cytosol] + Ubiquinol-8 [cytosol] + 3 H+ [periplasm] + Sodium [periplasm]
   Genes: G_NP_810068_1 and NP_810069.1 and NP_810070.1 and NP_810072.1

54. Sodium proton antiporter (H:NA is 2)
   Sodium [cytosol] + 2 H+ [extracellular space] → 2 H+ [cytosol] + Sodium [extracellular space]
   Genes: G_NP_810696_1 or (G_NP_809071_1 and NP_810696.1)

55. Active co2 transporter facilitator (periplasm)
   3 H+ [cytosol] + H2O [cytosol] + NADPH [cytosol] + CO2 [periplasm] + Plastoquinone [periplasm] → Bicarbonate [cytosol] + NADP+ [cytosol] + 3 H+ [periplasm] + Plastoquinol [periplasm]
   Genes: G_NP_809036_1 and NP_809038.1 and NP_812969.1 and NP_812972.1 and NP_812978.1

56. Ammonia ireversible transport (periplasm)
   H+ [periplasm] + Ammonium [periplasm] → H+ [cytosol] + Ammonium [cytosol]
   Genes: NP_809457.1

57. Nickel transport via ABC system, EC 3.6.3.24
   ATP [cytosol] + H2O [cytosol] + Nickel [extracellular space] → ADP [cytosol] + H+ [cytosol] + Nickel [cytosol] + Phosphate [cytosol]
   Genes: G_NP_810289_1 or NP_813609.1

58. Nitrite transport in via proton symport, reversible
   H+ [extracellular space] + Nitrite [extracellular space] ⇌ H+ [cytosol] + Nitrite [cytosol]

59. Nitrate transport in via proton symport
   H+ [extracellular space] + Nitrate [extracellular space] → H+ [cytosol] + Nitrate [cytosol]

60. O-antigen unit (O5) translocase
   H+ [periplasm] + Undecaprenyl diphosphate galactose-rhamnose-mannose-abequose-acetyl [cytosol] → H+ [cytosol] + Undecaprenyl diphosphate galactose-rhamnose-mannose-abequose-acetyl [periplasm]

61. O-antigen unit (O5) translocase
   Undecaprenyl diphosphate galactose-rhamnose-mannose-abequose-acetyl [periplasm] → Undecaprenyl diphosphate galactose-rhamnose-mannose-abequose-acetyl [extracellular space]

62. PACt2r
   H+ [extracellular space] + Phenylacetic acid [extracellular space] ⇌ H+ [cytosol] + Phenylacetic acid [cytosol]

63. Pdima translocase
   Phthiocerol dimycocerosate A (Mtb) [cytosol] → Phthiocerol dimycocerosate A (Mtb) [extracellular space]

64. Phosphate transport via ABC system, EC 3.6.3.27
   ATP [cytosol] + H2O [cytosol] + Phosphate [extracellular space] → ADP [cytosol] + H+ [cytosol] + 2 Phosphate [cytosol]
   Genes: G_NP_810234_1 or (G_NP_810235_1 and NP_810236.1) or (G_NP_810235_1 and NP_810237.1) or (G_NP_810234_1 and NP_810235.1 and NP_810236.1) or (G_NP_810234_1 and NP_810235.1 and NP_810236.1 and NP_810237.1)

65. Phosphate transport in/out via three Na+ symporter
   3 Sodium [extracellular space] + Phosphate [extracellular space] → 3 Sodium [cytosol] + Phosphate [cytosol]
   Genes: NP_811441.1

66. Inorganic diphosphatase (sodium translocation)
   H2O [cytosol] + Sodium [cytosol] + Diphosphate [cytosol] → H+ [cytosol] + 2 Phosphate [cytosol] + Sodium [extracellular space]
   Genes: NP_812323.1

67. L-proline transport via ABC system
   ATP [cytosol] + H2O [cytosol] + L-Proline [extracellular space] → ADP [cytosol] + H+ [cytosol] + Phosphate [cytosol] + L-Proline [cytosol]
   Genes: G_NP_810662_1 and NP_810664.1

68. Putrescine transport via ABC system, EC 3.6.3.31
   ATP [cytosol] + H2O [cytosol] + Putrescine [extracellular space] → ADP [cytosol] + H+ [cytosol] + Phosphate [cytosol] + Putrescine [cytosol]
   Genes: G_NP_810204_1 or NP_812551.1

69. Agmatine/putrescine antiporter (periplasm)
   Putrescine [cytosol] + Agmatine [periplasm] ⇌ Agmatine [cytosol] + Putrescine [periplasm]

70. Raffinose transport in via proton symport
   H+ [extracellular space] + Raffinose [extracellular space] → H+ [cytosol] + Raffinose [cytosol]

71. Ferredoxin:NAD oxidoreductase ( 2 protons traslocation)
   3 H+ [cytosol] + NAD+ [cytosol] + Ferredoxin (reduced form 4:2) [cytosol] → NADH [cytosol] + 2 H+ [extracellular space] + Ferredoxin (oxidized form 4:2) [cytosol]
   Genes: G_NP_809531_1 and NP_809532.1 and NP_809533.1 and NP_809534.1 and NP_809535.1

72. Sulfate transport in via proton symport
   H+ [extracellular space] + Sulfate [extracellular space] → H+ [cytosol] + Sulfate [cytosol]
   Genes: NP_812093.1

73. Spermidine transport via ABC system, EC 3.6.3.31
   ATP [cytosol] + H2O [cytosol] + Spermidine [extracellular space] → ADP [cytosol] + H+ [cytosol] + Phosphate [cytosol] + Spermidine [cytosol]
   Genes: G_NP_810204_1 or NP_812551.1 or (G_NP_810201_1 and NP_810202.1 and NP_810203.1 and NP_810204.1)

74. Sulfur diffusion
   Sulfur [extracellular space] ⇌ Sulfur [cytosol]
   Genes: none (spontaneous)

75. Taurine transport via ABC system, EC 3.6.3.36
   ATP [cytosol] + H2O [cytosol] + Taurine [extracellular space] → ADP [cytosol] + H+ [cytosol] + Phosphate [cytosol] + Taurine [cytosol]
   Genes: NP_810575.1

76. Thymidine transport in via proton symport
   H+ [extracellular space] + Thymidine [extracellular space] → H+ [cytosol] + Thymidine [cytosol]
   Genes: NP_813241.1

77. Uracil transport in via proton symport
   H+ [extracellular space] + Uracil [extracellular space] → H+ [cytosol] + Uracil [cytosol]
   Genes: NP_809599.1

78. Xylotriose ABC transport
   ATP [cytosol] + H2O [cytosol] + Xylotriose [extracellular space] → ADP [cytosol] + H+ [cytosol] + Phosphate [cytosol] + Xylotriose [cytosol]

79. D-xylose transport via ABC system
   ATP [cytosol] + H2O [cytosol] + D-Xylose [extracellular space] → ADP [cytosol] + H+ [cytosol] + Phosphate [cytosol] + D-Xylose [cytosol]
   Genes: NP_810948.1

80. Oligo-xylan ABC transport
   ATP [cytosol] + H2O [cytosol] + Xylan (4 backbone units, 1 glcur side chain) [extracellular space] → ADP [cytosol] + H+ [cytosol] + Phosphate [cytosol] + Xylan (4 backbone units, 1 glcur side chain) [cytosol]

81. Xylobiose ABC transport
   ATP [cytosol] + H2O [cytosol] + Xylobiose [extracellular space] → ADP [cytosol] + H+ [cytosol] + Phosphate [cytosol] + Xylobiose [cytosol]

82. D-xylose transport in via proton symport
   H+ [extracellular space] + D-Xylose [extracellular space] → H+ [cytosol] + D-Xylose [cytosol]
   Genes: NP_813308.1

83. Zinc transport via ABC system, EC 3.6.3.5
   ATP [cytosol] + H2O [cytosol] + Zinc [extracellular space] → ADP [cytosol] + H+ [cytosol] + Phosphate [cytosol] + Zinc [cytosol]
   Genes: G_NP_812160_1 or (G_NP_810099_1 and NP_811119.1) or (G_NP_811119_1 and NP_812160.1)

84. Acetoin transport via ABC system
   ATP [cytosol] + H2O [cytosol] + R Acetoin [extracellular space] → ADP [cytosol] + H+ [cytosol] + Phosphate [cytosol] + R Acetoin [cytosol]
   Genes: G_NP_809607_1 and NP_810219.1

85. Acetoin efflux  via ABC system
   ATP [cytosol] + H2O [cytosol] + R Acetoin [cytosol] → ADP [cytosol] + H+ [cytosol] + Phosphate [cytosol] + R Acetoin [extracellular space]
   Genes: G_NP_809607_1 and NP_810219.1

86. Cobalt transport via ABC system
   ATP [cytosol] + H2O [cytosol] + Co2+ [extracellular space] → ADP [cytosol] + Co2+ [cytosol] + H+ [cytosol] + Phosphate [cytosol]
   Genes: G_NP_810219_1 or NP_810652.1 or NP_810948.1

87. Cobalt (Co+2) transport via diffusion (extracellular to cytoplasm)
   Co2+ [cytosol] ⇌ Co2+ [extracellular space]
   Genes: NP_813590.1

Genes: NP_812511.1, G_NP_809607_1, NP_810219.1, NP_813241.1, NP_813308.1, NP_811454.1, NP_811425.1, G_NP_810219_1, NP_810652.1, NP_810948.1, NP_813590.1, NP_810004.1, NP_813387.1, G_NP_809421_1, NP_810505.1, NP_809791.1, NP_810864.1, NP_812160.1, G_NP_809791_1, G_NP_810864_1, G_NP_810863_1, NP_809557.1, NP_813639.1, G_NP_812500_1, NP_813018.1, NP_813016.1, NP_811407.1, NP_812750.1, G_NP_810662_1, NP_810664.1, NP_811662.1, G_NP_811338_1, G_NP_811337_1, NP_811338.1, G_NP_811336_1, NP_811337.1, NP_813397.1, NP_810575.1, NP_809071.1, NP_812551.1, G_NP_811454_1, NP_812326.1, G_NP_812953_1, G_NP_812160_1, G_NP_810099_1, NP_811119.1, G_NP_811119_1, NP_809542.1, G_NP_810068_1, NP_810069.1, NP_810070.1, NP_810072.1, G_NP_810696_1, G_NP_809071_1, NP_810696.1, G_NP_809036_1, NP_809038.1, NP_812969.1, NP_812972.1, NP_812978.1, NP_809457.1, G_NP_810289_1, NP_813609.1, G_NP_810234_1, G_NP_810235_1, NP_810236.1, NP_810237.1, NP_810235.1, NP_811441.1, NP_812323.1, G_NP_810204_1, G_NP_809531_1, NP_809532.1, NP_809533.1, NP_809534.1, NP_809535.1, NP_812093.1, G_NP_810201_1, NP_810202.1, NP_810203.1, NP_810204.1, NP_809599.1

Subsystem: Transport